Model Exported from COBRA Toolbox (davinsaviro/21soilGEMs): Chlorocyclohexane and chlorobenzene degradation
Organism: an organism or community that the file does not name
20 reactions and 11 genes.

reaction | equation | compartment | EC | gene rule | PMID
benzene,NADH:oxygene 1,2-oxidoreductase | NADH + Oxygen + H+ + Benzene <=> NAD+ + cis-1,2-Dihydrobenzene-1,2-diol | cytoplasm | - | Cau_ji_chr_4410 | -
4-Carboxymethylenebut-2-en-4-olide lactonohydrolase | H2O + cis-4-Carboxymethylenebut-2-en-4-olide <=> 2-Maleylacetate | cytoplasm | - | Cau_ji_chr_4583 or Cau_ji_chr_4088 | -
4-carboxymethylenebut-2-en-4-olide lactonohydrolase | H2O + trans-4-Carboxymethylenebut-2-en-4-olide <=> 2-Maleylacetate | cytoplasm | - | Cau_ji_chr_4583 or Cau_ji_chr_4088 | -
Chloroacetic acid halidohydrolase | H2O + Chloroacetic acid <=> Glycolate + Hydrochloric acid | cytoplasm | - | Cau_ji_chr_0222 | -
1,3,4,6-tetrachloro-1,4-cyclohexadiene chlorohydrolase | H2O + 1,3,4,6-Tetrachloro-1,4-cyclohexadiene <=> Hydrochloric acid + 2,4,5-Trichloro-2,5-cyclohexadiene-1-ol | cytoplasm | - | Cau_ji_chr_0657 | -
rxn03671 | H2O + 2,4,5-Trichloro-2,5-cyclohexadiene-1-ol <=> Hydrochloric acid + 2,5-Dichloro-2,5-cyclohexadiene-1,4-diol | cytoplasm | - | Cau_ji_chr_0657 | -
beta-hexachlorocyclohexane halidohydrolase | H2O + beta-1,2,3,4,5,6-Hexachlorocyclohexane <=> Hydrochloric acid + beta-2,3,4,5,6-Pentachlorocyclohexanol | cytoplasm | - | Cau_ji_chr_0657 | -
beta-2,3,4,5,6-Pentachlorocyclohexanol halidohydrolase | H2O + beta-2,3,4,5,6-Pentachlorocyclohexanol <=> Hydrochloric acid + beta-2,3,5,6-Tetrachloro-1,4-cyclohexanediol | cytoplasm | - | Cau_ji_chr_0657 | -
2,5-dichloro-2,5-cyclohexadiene-1,4-diol:NAD+ oxidoreductase | NAD+ + 2,5-Dichloro-2,5-cyclohexadiene-1,4-diol <=> NADH + H+ + 2,5-Dichlorohydroquinone | cytoplasm | - | Cau_ji_chr_0554 or Cau_ji_chr_0119 | -
rxn03719 | Oxygen + 2-Oxoglutarate + 2,4-Dichlorophenoxyacetate <=> CO2 + Succinate + Glyoxylate + 2,4-Dichlorophenol | cytoplasm | - | Cau_ji_chr_2759 or Cau_ji_chr_2382 or Cau_ji_chr_2753 | -
rxn03786 | Oxygen + 2-Oxoglutarate + 4-Chlorophenoxyacetate <=> CO2 + Succinate + Glyoxylate + 4-Chlorophenol | cytoplasm | - | Cau_ji_chr_2759 or Cau_ji_chr_2382 or Cau_ji_chr_2753 | -
1,4-dichlorobenzene,NADH:oxygen oxidoreductase (1,2-hydroxylating) | NADH + Oxygen + H+ + 1,4-Dichlorobenzene <=> NAD+ + 3,6-Dichloro-cis-1,2-dihydroxycyclohexa-3,5-diene | cytoplasm | - | Cau_ji_chr_4410 | -
Protoanemonin lactonohydrolase | H2O + Protoanemonin <=> cis-Acetylacrylate | cytoplasm | - | Cau_ji_chr_4583 or Cau_ji_chr_4088 | -
rxn03801 | H2O + cis-2-Chloro-4-carboxymethylenebut-2-en-1,4-olide <=> 2-Chloromaleylacetate | cytoplasm | - | Cau_ji_chr_4583 or Cau_ji_chr_4088 | -
1,2,4-trichlorobenzene,NADH:oxygen oxidoreductase (1,2-hydroxylating) | NADH + Oxygen + H+ + 1,2,4-Trichlorobenzene <=> NAD+ + 3,4,6-Trichloro-cis-1,2-dihydroxycyclohexa-3,5-diene | cytoplasm | - | Cau_ji_chr_4410 | -
4-carboxymethylenebut-2-en-4-olide lactonohydrolase | H2O + 2,5-Dichloro-carboxymethylenebut-2-en-4-olide <=> 2,5-Dichloro-4-oxohex-2-enedioate | cytoplasm | - | Cau_ji_chr_4583 or Cau_ji_chr_4088 | -
chlorobenzene,NADH:oxygen oxidoreductase (1,2-hydroxylating) | NADH + Oxygen + H+ + Chlorobenzene <=> NAD+ + 3-Chloro-cis-1,2-dihydroxycyclohexa-3,5-diene | cytoplasm | - | Cau_ji_chr_4410 | -
2,3,5-trichlorodienelactone lactonohydrolase | H2O + 2,3,5-Trichlorodienelactone <=> 2,3,5-Trichloromaleylacetate | cytoplasm | - | Cau_ji_chr_4583 or Cau_ji_chr_4088 | -
benzene,NADH:oxygen oxidoreductase | NADH + Oxygen + H+ + Benzene <=> H2O + NAD+ + Phenol | cytoplasm | - | Cau_ji_chr_0683 | -
phenol,NADH:oxygen oxidoreductase (2-hydroxylating) | NADH + Oxygen + H+ + Phenol <=> H2O + NAD+ + Catechol | cytoplasm | - | Cau_ji_chr_0683 | -